One subsystem of Parabacteroides merdae ATCC 43184 (medlocklab/iterative_pfba), a genome-scale metabolic model of Parabacteroides merdae ATCC 43184: 21 reactions and 18 genes.
The model file names no subsystems; reactions are grouped by the subsystem or pathway that their identifiers have in BiGG, VMH, KEGG or MetaCyc, so a group may be only a fragment of its pathway.

- H2O + H+ + Creatinine ⇌ NH3 + N-Methylhydantoin in the cytosol. Creatinine iminohydrolase (EC 3.5.4.1, 3.5.4.21), encoded by 411477_._4_._peg_._1762.
- NH3 + 2,5-Dioxopentanoate → H2O + H+ + 1-Pyrroline-4-hydroxy-2-carboxylate in the cytosol. 1-Pyrroline-4-hydroxy-2-carboxylate aminohydrolase (decyclizing) (EC 3.5.4.22), encoded by 411477_._4_._peg_._1633.
- H+ + Carbamoylphosphate + N2-Succinyl-L-ornithine ⇌ Phosphate + N-Succinyl-L-citrulline in the cytosol. carbamoyl-phosphate:N2-succinyl-L-ornithine carbamoyltransferase (EC 2.1.3.11), encoded by 411477_._4_._peg_._1513.
- H2O + NADP + gamma-glutamyl-gamma-butyraldehyde → NADPH + 2 H+ + gamma-Glutamyl-GABA in the cytosol. gamma-glutamyl-gamma aminobutyric acid dehydrogenase (EC 1.2.1.-), encoded by 411477_._4_._peg_._89.
- L-Arginine + H+ → CO2 + Agmatine in the cytosol. L-arginine carboxy-lyase (agmatine-forming) (EC 4.1.1.19), encoded by 411477_._4_._peg_._3455.
- H2O + Agmatine → NH3 + N-Carbamoylputrescine in the cytosol. Agmatine iminohydrolase (EC 3.5.3.12), encoded by 411477_._4_._peg_._2211.
- H2O + L-Arginine → Ornithine + Urea in the cytosol. L-Arginine amidinohydrolase (EC 3.5.3.1), encoded by 411477_._4_._peg_._11.
- Ornithine + H+ → CO2 + Putrescine in the cytosol. L-ornithine carboxy-lyase (putrescine-forming) (EC 4.1.1.17), encoded by 411477_._4_._peg_._3129.
- Ornithine → NH3 + L-Proline in the cytosol. L-ornithine ammonia-lyase (cyclizing; L-proline-forming) (EC 4.3.1.12), encoded by 411477_._4_._peg_._1331.
- NADP + L-Proline ⇌ NADPH + 2 H+ + 1-Pyrroline-5-carboxylate in the cytosol. L-Proline:NADP+ 5-oxidoreductase (EC 1.5.1.2), encoded by 411477_._4_._peg_._1505.
- NAD + L-Proline ⇌ NADH + 2 H+ + 1-Pyrroline-5-carboxylate in the cytosol. L-Proline:NAD+ 5-oxidoreductase (EC 1.5.1.2), encoded by 411477_._4_._peg_._1505.
- H2O + N-Acetylornithine ⇌ Acetate + Ornithine in the cytosol. N2-Acetyl-L-ornithine amidohydrolase (EC 3.5.1.14, 3.5.1.16), encoded by 411477_._4_._peg_._332.
- L-Arginine + GABA ⇌ Ornithine + 4-Guanidinobutanoate in the cytosol. L-Arginine:4-aminobutanoate amidinotransferase (EC 2.1.4.1), encoded by 411477_._4_._peg_._1807.
- 2-Oxoglutarate + Ornithine ⇌ L-Glutamate + L-Glutamate5-semialdehyde in the cytosol. L-Ornithine:2-oxo-acid aminotransferase (EC 2.6.1.13), encoded by 411477_._4_._peg_._10.
- ATP + L-Glutamate ⇌ ADP + L-Glutamyl 5-phosphate in the cytosol. ATP:L-glutamate 5-phosphotransferase (EC 2.7.2.11), encoded by 411477_._4_._peg_._1511.
- NADPH + H+ + L-Glutamyl 5-phosphate → NADP + Phosphate + L-Glutamate5-semialdehyde in the cytosol. L-glutamate-5-semialdehyde:NADP+ 5-oxidoreductase (phosphorylating) (EC 1.2.1.41), encoded by 411477_._4_._peg_._1512.
- L-Glutamate5-semialdehyde → H2O + H+ + 1-Pyrroline-5-carboxylate in the cytosol. L-glutamate 5-semialdehyde dehydratase (spontaneous), no gene assigned.
- H2O + NAD + L-Glutamate5-semialdehyde → NADH + L-Glutamate + 2 H+ in the cytosol. L-Glutamate 5-semialdehyde:NAD+ oxidoreductase (EC 1.2.1.88, 1.5.1.12), encoded by 411477_._4_._peg_._1507.
- Carbamoylphosphate + N-Acetylornithine → Phosphate + H+ + N-Acetyl-L-citrulline in the cytosol. carbamoyl-phosphate:N2-acetyl-L-ornithine carbamoyltransferase (EC 2.1.3.9), encoded by 411477_._4_._peg_._2337.
- H2O + NAD + 4-Aminobutanal → NADH + 2 H+ + GABA in the cytosol. 4-aminobutanal:NAD+ 1-oxidoreductase (EC 1.2.1.-, 1.2.1.19, 1.2.1.3), encoded by 411477_._4_._peg_._89 or 411477_._4_._peg_._3623.
- H2O + NAD + gamma-glutamyl-gamma-butyraldehyde → NADH + 2 H+ + gamma-Glutamyl-GABA in the cytosol. rxn05126 (EC 1.2.1.-), encoded by 411477_._4_._peg_._89.

Subsystem: Arginine and proline metabolism